# Galactose metabolism - Psychrobacter sp. SC65A.3
KEGG pathway psye00052
Organism: Psychrobacter sp. SC65A.3 (Prokaryotes > Bacteria > other Gammaproteobacteria > Psychrobacter)
Projected from a reference pathway through KEGG orthologs, so not all of it need apply to this organism.
Only part of this genome's gene assignments is listed here.
Class: Metabolism > Carbohydrate metabolism

Reactions
  UDP-alpha-D-galactose <=> UDP-glucose. UDP-glucose <=> UDP-alpha-D-galactose (R00291, EC 5.1.3.2). Catalysed by UDP-glucose 4-epimerase: lnpD (SC65A3_02441).
